guanine and guanosine salvage in an organism or community that the file does not name
Subsystem of PC (cumbof/muODE), a genome-scale metabolic model of an organism or community that the file does not name. It holds 18 reactions and 3 genes.

- Phosphate + Adenosine <-> Adenine + Ribose 1-phosphate in the cytosol. Adenosine:phosphate alpha-D-ribosyltransferase (EC 2.4.2.1), encoded by CP102288_1_2781. KEGG R01561; MetaNetX MNXR103343.
- PRPP + Adenine -> H+ + AMP + PPi in the cytosol. AMP:diphosphate phospho-D-ribosyltransferase (EC 2.4.2.7), encoded by CP102288_1_2410. KEGG R00190; MetaNetX MNXR95482.
- Phosphate + Deoxyadenosine <-> Adenine + deoxyribose-1-phosphate in the cytosol. Deoxyadenosine:orthophosphate ribosyltransferase (EC 2.4.2.1), encoded by CP102288_1_2781. KEGG R02557; MetaNetX MNXR103344.
- Phosphate + Deoxyguanosine <-> Guanine + deoxyribose-1-phosphate in the cytosol. Deoxyguanosine:orthophosphate ribosyltransferase (EC 2.4.2.1), encoded by CP102288_1_2781. KEGG R01969; MetaNetX MNXR103346.
- PRPP + Guanine -> H+ + PPi + GMP in the cytosol. GMP:diphosphate 5-phospho-alpha-D-ribosyltransferase (EC 2.4.2.22), encoded by CP102288_1_2410. KEGG R01229; MetaNetX MNXR100409.
- Phosphate + Guanosine <-> Ribose 1-phosphate + Guanine in the cytosol. guanosine:phosphate alpha-D-ribosyltransferase (EC 2.4.2.1), encoded by CP102288_1_2781. KEGG R02147; MetaNetX MNXR103345.
- Phosphate + Inosine <-> Ribose 1-phosphate + HYXN in the cytosol. inosine:phosphate alpha-D-ribosyltransferase (EC 2.4.2.1), encoded by CP102288_1_2781. KEGG R01863; MetaNetX MNXR103347.
- PRPP + HYXN -> H+ + PPi + IMP in the cytosol. IMP:diphosphate phospho-D-ribosyltransferase (EC 2.4.2.8), no gene assigned. KEGG R01132; MetaNetX MNXR100752.
- Phosphate + Deoxyinosine <-> HYXN + deoxyribose-1-phosphate in the cytosol. Deoxyinosine:orthophosphate ribosyltransferase (EC 2.4.2.1), encoded by CP102288_1_2781. KEGG R02748; MetaNetX MNXR103348.
- Phosphate + Deoxyuridine <-> Uracil + deoxyribose-1-phosphate in the cytosol. deoxyuridine:orthophosphate 2-deoxy-D-ribosyltransferase (EC 2.4.2.1), encoded by CP102288_1_2781. KEGG R02484; MetaNetX MNXR97818.
- Phosphate + Nebularine <-> Ribose 1-phosphate + Purine in the cytosol. purine-nucleoside:phosphate ribosyltransferase (EC 2.4.2.1), encoded by CP102288_1_2781. KEGG R08368; MetaNetX MNXR103350.
- Phosphate + N-Ribosylnicotinamide -> H+ + Ribose 1-phosphate + Nicotinamide in the cytosol. N-Ribosylnicotinamide:orthophosphate ribosyltransferase (EC 2.4.2.1), encoded by CP102288_1_2781. KEGG R02294; MetaNetX MNXR103048.
- Phosphate + Nicotinate D-ribonucleoside -> H+ + Ribose 1-phosphate + Niacin in the cytosol. Nicotinate D-ribonucleoside:orthophosphate ribosyltransferase (EC 2.4.2.1), encoded by CP102288_1_2781. KEGG R02295; MetaNetX MNXR102011.
- Phosphate + Xanthosine -> Ribose 1-phosphate + XAN in the cytosol. Xanthosine:orthophosphate ribosyltransferase (EC 2.4.2.1), encoded by CP102288_1_2781. KEGG R02297; MetaNetX MNXR103349.
- PRPP + XAN -> H+ + PPi + XMP in the cytosol. XMP:pyrophosphate phosphoribosyltransferase (EC 2.4.2.22), encoded by CP102288_1_2541. KEGG R02142; MetaNetX MNXR105243.
- PRPP + Mercaptopurine <-> PPi + 6-Thioinosine 5'-monophosphate in the cytosol. 6-thioinosine 5'-monophosphate:diphosphate phospho-D-ribosyltransferase (EC 2.4.2.8), no gene assigned. KEGG R08237; MetaNetX MNXR95099.
- PRPP + 6-Methylmercaptopurine -> PPi + 6-Methylthioinosine-5'-monophosphate in the cytosol. 6-methylthiopurine 5'-monophosphate ribonucleotide:diphosphate phospho-D-ribosyltransferase (EC 2.4.2.8), no gene assigned. KEGG R08238; MetaNetX MNXR111796.
- PRPP + Thioguanine <-> PPi + 6-Thioguanosine monophosphate in the cytosol. 6-thioguanosine monophosphate:diphosphate phospho-D-ribosyltransferase (EC 2.4.2.8), no gene assigned. KEGG R08245; MetaNetX MNXR104799.

Genes: CP102288_1_2410, CP102288_1_2781, CP102288_1_2541